SRR9205810.asm1 (Gibbons-Lab/2021_microbiome_course_data): Purine metabolism (De novo)
Organism: an organism or community that the file does not name
3 reactions and 4 genes.
The model file names no subsystems; reactions are grouped by the subsystem or pathway that their identifiers have in BiGG, VMH, KEGG or MetaCyc, so a group may be only a fragment of its pathway.

- ATP + Glycine + 5-Phospho-beta-D-ribosylamine ⇌ ADP + N1-(5-Phospho-D-ribosyl)glycinamide + H+ + Phosphate in the cytosol. Phosphoribosylamine---glycine ligase (EC 6.3.4.13), encoded by k141_20_21. KEGG R04144; MetaNetX MNXR103139.
- ATP + 2-(Formamido)-N1-(5-phospho-D-ribosyl)acetamidine → ADP + 5-amino-1-(5-phospho-D-ribosyl)imidazole + Phosphate + H+ in the cytosol. Phosphoribosylformylglycinamidine cyclo-ligase (EC 6.3.3.1), encoded by k141_20_18. Rhea 23032, 23033; MetaNetX MNXR138720.
- 5-amino-1-(5-phospho-D-ribosyl)imidazole + ATP + CO2 + H2O → 5-amino-1-(5-phospho-D-ribosyl)imidazole-4-carboxylate + ADP + 2 H+ + Phosphate in the cytosol. Phosphoribosylaminoimidazole carboxylase  ATP dependent, encoded by k141_20_13 and k141_20_14. MetaNetX MNXR95643.